Valine, leucine and isoleucine biosynthesis in Listeria monocytogenes serotype 1/2a str. 08-6997
Subsystem of 1196184.3 (emmamglass/PATHGENN), a genome-scale metabolic model of Listeria monocytogenes serotype 1/2a str. 08-6997. It holds 17 reactions and 11 genes.
The model file names no subsystems; reactions are grouped by the subsystem or pathway that their identifiers have in BiGG, VMH, KEGG or MetaCyc, so a group may be only a fragment of its pathway.
Gene identifiers with a prefix, such as lmn:LM5578_2184, appear to be sequence matches in KEGG and can belong to other species.

reaction | equation | compartment | EC | gene rule | PMID
Dihydroxy-Acid Dehydratase | 2,3-Dihydroxy-3-methylvalerate → 3MOP + H2O | cytosol | 4.2.1.9 | lmn:LM5578_2184 | -
(R)-2,3-Dihydroxy-3-methylbutanoate:NADP+ oxidoreductase | NADP + 2,3-Dihydroxy-isovalerate ⇌ NADPH + H+ + 2-Oxo-3-hydroxyisovalerate | cytosol | 1.1.1.86 | lmn:LM5578_2188 | -
(S)-2-Acetolactate methylmutase | (2S)-2-hydroxy-2-methyl-3-oxobutanoate ⇌ 2-Oxo-3-hydroxyisovalerate | cytosol | 1.1.1.86, 5.4.99.3 | lmn:LM5578_2188 | -
(R)-2,3-Dihydroxy-3-methylpentanoate:NADP+ oxidoreductase | NADP + 2,3-Dihydroxy-3-methylvalerate ⇌ NADPH + H+ + (R)-3-Hydroxy-3-methyl-2-oxopentanoate | cytosol | 1.1.1.86 | lmn:LM5578_2188 | -
(S)-2-Aceto-2-hydroxybutanoate:NADP+ oxidoreductase (isomerizing) | 2-Aceto-2-hydroxybutanoate ⇌ (R)-3-Hydroxy-3-methyl-2-oxopentanoate | cytosol | 1.1.1.86, 5.4.99.3 | lmn:LM5578_2188 | -
Isopropylmalate Isomerase | 3-Isopropylmalate ⇌ 2-Isopropylmaleate + H2O | cytosol | 4.2.1.33 | lmo:lmo1990 or lmn:LM5578_2191 | -
Isopropylmalate Isomerase | 2-Isopropylmalate ⇌ H2O + 2-Isopropylmaleate | cytosol | 4.2.1.33 | lmo:lmo1990 or lmn:LM5578_2191 | -
(R)-2-Methylmalate Hydro-Lyase | D-Citramalate ⇌ H2O + Citraconate | cytosol | 4.2.1.35 | lmo:lmo1990 or lmn:LM5578_2191 | -
2-methylmaleate hydratase | Citraconate + H2O ⇌ D-erythro-3-Methylmalate | cytosol | - | lmo:lmo1990 or lmn:LM5578_2191 | -
(2R,3S)-3-methylmalate:NAD+ oxidoreductase | NAD + D-erythro-3-Methylmalate → NADH + CO2 + 2-Oxobutyrate | cytosol | 1.1.1.85 | lmo:lmo1988 | -
Acetolactate Synthase | Pyruvate + H+ + 2-Oxobutyrate ⇌ CO2 + 2-Aceto-2-hydroxybutanoate | cytosol | 2.2.1.6 | lmn:LM5578_2208 or lmo:lmo1985 or lmn:LM5578_2185 | -
(S)-2-acetolactate pyruvate-lyase (carboxylating) | 2 Pyruvate + H+ → CO2 + (2S)-2-hydroxy-2-methyl-3-oxobutanoate | cytosol | 2.2.1.6, 4.1.3.18 | lmn:LM5578_2208 or lmo:lmo1985 or lmn:LM5578_2185 | -
(R)-2,3-Dihydroxy-3-methylbutanoate:NADP+ oxidoreductase (isomerizing) | (2S)-2-hydroxy-2-methyl-3-oxobutanoate + NADPH + H+ ⇌ NADP + (2R)-2,3-dihydroxy-3-methylbutanoate | cytosol | 1.1.1.86 | lmn:LM5578_2188 | -
(R)-2,3-Dihydroxy-3-methylbutanoate hydro-lyase | (2R)-2,3-dihydroxy-3-methylbutanoate → H2O + 3-Methyl-2-oxobutanoate | cytosol | 4.2.1.9 | lmn:LM5578_2184 | -
2-Isopropylmalate Synthase | 3-Methyl-2-oxobutanoate + H2O + Acetyl-CoA → 2-Isopropylmalate + CoA + H+ | cytosol | 2.3.3.13, 4.1.3.12 | cdy:F3K33_10860 or lmo:lmo1987 | -
Valine--Pyruvate Aminotransferase | L-Valine + Pyruvate ⇌ L-Alanine + 3-Methyl-2-oxobutanoate | cytosol | 2.6.1.66 | lrn:CMV25_06685 | -
(2R,3S)-3-isopropylmalate:NAD+ oxidoreductase | NAD + 3-Isopropylmalate ⇌ 2-isopropyl-3-oxosuccinate + NADH + H+ | cytosol | 1.1.1.85 | lmo:lmo1988 | -

Genes: cdy:F3K33_10860, lmo:lmo1987, lmn:LM5578_2184, lmn:LM5578_2188, lmo:lmo1990, lmn:LM5578_2191, lmn:LM5578_2208, lmo:lmo1985, lmn:LM5578_2185, lrn:CMV25_06685, lmo:lmo1988